One subsystem of Path2Models BMID000000140549, a genome-scale metabolic model of Shewanella frigidimarina (strain NCIMB 400): 14 reactions and 17 genes.
The model assigns no subsystems; reactions are grouped by the KEGG pathway of their KEGG reaction, so a group may be only a fragment of its pathway. Arrows are two-way because the pipeline did not curate directions.

1. Hydrogen selenide:NADP+ oxidoreductase, EC 1.8.1.2, 1.8.1.9
   2 H(+) + 3 H2O + 3 NADP(+) + hydrogen selenide <=> 5 H(+) + selenous acid + 3 NADPH  (intracellular)
   Genes: trxB

2. R09367
   H(+) + selenous acid + 4 glutathione <=> glutathione disulfide(2-) + 3 H2O + selenodiglutathione(2-)  (intracellular)

3. ATP:selenide, water phosphotransferase, EC 2.7.9.3
   H2O + ATP + hydrogen selenide <=> H(+) + selenophosphate + AMP + phosphate  (intracellular)
   Genes: selD or MetaCyc_GIXS_123_MONOMER

4. selenophosphate:L-seryl-tRNASec selenium transferase, EC 2.9.1.1
   H(+) + phosphate + L-selenocysteinyl-tRNA(Sec) <=> selenophosphate + L-seryl-tRNA(Sec)  (intracellular)

5. L-selenocysteine selenide-lyase (L-alanine-forming), EC 4.4.1.16
   H(+) + L-alanine zwitterion + an oxidized electron acceptor + hydrogen selenide <=> AH2 + L-selenocysteine zwitterion  (intracellular)
   Genes: SFRI_RS16420 or MetaCyc_GIXS_3295_MONOMER

6. O-phosphorylhomoserine:selenocysteine Se-(3-amino-3-carboxypropyl)transferase, EC 2.5.1.-, 2.5.1.48
   H(+) + O-phosphonato-L-homoserine(2-) + L-selenocysteine zwitterion <=> H(+) + L-selenocystathionine + phosphate  (intracellular)
   Genes: metB

7. O4-succinyl-L-homoserine:L-selenocysteine Se-(3-amino-3-carboxypropyl)transferase, EC 2.5.1.48
   H(+) + L-selenocystathionine + succinate(2-) <=> L-selenocysteine zwitterion + O-succinyl-L-homoserinate(1-)  (intracellular)
   Genes: metB

8. Selenocystathionine L-homocysteine-lyase (deaminating), EC 4.4.1.8
   2 H(+) + NH4(+) + pyruvate + selenohomocysteine <=> 2 H(+) + L-selenocystathionine + H2O  (intracellular)
   Genes: SFRI_RS08355 or MetaCyc_GIXS_1686_MONOMER

9. ATP:selenate adenylyltransferase, EC 2.7.7.4
   2 H(+) + selenic acid + ATP <=> 2 H(+) + diphosphate(3-) + adenosine 5'-phosphoselenate  (intracellular)
   Genes: cysN or cysD or MetaCyc_GIXS_3300_MONOMER or MetaCyc_GIXS_3301_MONOMER

10. Selenomethionine:tRNAMet ligase (AMP-forming), EC 6.1.1.10
   diphosphate(3-) + AMP + Sem-tRNA(Met) <=> L-selenomethionine + ATP + tRNA(Met)  (intracellular)
   Genes: metG

11. Selenomethionine methanethiol-lyase (deaminating), EC 4.4.1.1, 4.4.1.11
   NH4(+) + 2-oxobutanoate + methylselenol <=> L-selenomethionine + H2O  (intracellular)
   Genes: megL

12. 5-methyltetrahydropteroyltri-L-glutamate:L-selenohomocysteine Se-methyltransferase, EC 2.1.1.13, 2.1.1.14
   5 H(+) + L-selenomethionine + tetrahydropteroyltri-L-glutamate(4-) <=> 5 H(+) + selenohomocysteine + 5-methyltetrahydropteroyltri-L-glutamate(4-)  (intracellular)
   Genes: metH or SFRI_RS18395 or MetaCyc_GIXS_3695_MONOMER

13. Se-methyl-L-selenocysteine methaneselenol-lyase (deaminating; pyruvate-forming), EC 4.4.1.16
   H2O + Se-methyl-L-selenocysteine zwitterion <=> NH4(+) + pyruvate + methylselenol  (intracellular)
   Genes: SFRI_RS16420

14. methaneselenol:NADP+ oxidoreductase, EC 1.8.1.9
   2 H2O + 2 NADP(+) + methylselenol <=> 2 H(+) + Methylselenic acid + 2 NADPH  (intracellular)
   Genes: trxB

Subsystem: Selenocompound metabolism